Lactobacillus plantarum strain CIF17AN2 (Tjmoutinho/Lactobacillus): Atrazine degradation
Organism: Lactiplantibacillus plantarum
4 reactions and 3 genes.
The model file names no subsystems; reactions are grouped by the subsystem or pathway that their identifiers have in BiGG, VMH, KEGG or MetaCyc, so a group may be only a fragment of its pathway.

- H2O + H+ + Cyromazine <-> NH3 + N-Cyclopropylammeline in the cytosol. rxn04779 (EC 3.5.4.-), encoded by 1590_._344_._peg_._1196.
- H2O + H+ + N-Cyclopropylammeline <-> NH3 + N-Cyclopropylammelide in the cytosol. rxn04780 (EC 3.5.4.-), encoded by 1590_._344_._peg_._1196.
- H2O + H+ + N-Cyclopropylammelide <-> Cyanuric acid + Cyclopropylamine in the cytosol. rxn04781 (EC 3.5.4.-), encoded by 1590_._344_._peg_._1196.
- H2O + Biuret <-> NH3 + Allophanate in the cytosol. biuret amidohydrolase (EC 3.5.1.84), encoded by 1590_._344_._peg_._1216 or 1590_._344_._peg_._2781.

Genes: 1590_._344_._peg_._1196, 1590_._344_._peg_._1216, 1590_._344_._peg_._2781